One subsystem of simpleRev_recon3 (sysbiolux/ISB705MetabolicNetworkModeling), a genome-scale metabolic model of Homo sapiens: 2652 reactions and 291 genes (part 3 of 21).

265. Ursodeoxycholic acid transport via bicarbonate countertransport
   Bicarbonate [cytosol] + Ursodeoxycholate [extracellular space] <=> Bicarbonate [extracellular space] + Ursodeoxycholate [cytosol]
   Genes: (SLCO1B3) or (SLCO1B1) or (SLC51B) or (SLC51A)
   Evidence: PMID 25210150, 26579438
   Note: Members of the organic anion transporting polypeptide (OATP) family (OATP1B1 and OATP1B3 in humans) in one of the main transporters on the sinusoidal membrane of the hepatocytes.  The heteromeric organic solute transporter alpha-beta (OST?-OST?; SLC51A, SLC51B) is the major transporter on the basolateral membrane of the ileocytes and colonocytes. AH

266. Transport of Phosphoenolpyruvate
   Bicarbonate [extracellular space] + Phosphoenolpyruvate [cytosol] <=> Bicarbonate [cytosol] + Phosphoenolpyruvate [extracellular space]

267. Resistance-Nodulation-Cell Division (Rnd) Tcdb:2.A.60.1.14
   Bicarbonate [cytosol] + Reduced Glutathione [cytosol] + Tauroursodeoxycholate [extracellular space] => Bicarbonate [extracellular space] + Reduced Glutathione [extracellular space] + Tauroursodeoxycholate [cytosol]
   Genes: SLCO1A2
   Evidence: PMID 11076394, 11076396, 14579113

268. Folate Transport by OATP
   Bicarbonate [cytosol] + Folate [extracellular space] <=> Bicarbonate [extracellular space] + Folate [cytosol]
   Genes: SLCO1B1 or SLCO1A2

269. Folate Transport by Oats
   Folate [extracellular space] + Sulfate [cytosol] <=> Folate [cytosol] + Sulfate [extracellular space]
   Genes: SLC22A7 or SLC22A8 or SLC22A11

270. Sulfate Transport via Oxalate Antiport (2:1)
   Oxalate [cytosol] + 2 Sulfate [extracellular space] => Oxalate [extracellular space] + 2 Sulfate [cytosol]
   Genes: SLC26A6 or SLC26A6 or SLC26A6
   Evidence: PMID 12759755

271. Sulfate Transport via Sodium Symport
   2 Sodium [extracellular space] + Sulfate [extracellular space] <=> 2 Sodium [cytosol] + Sulfate [cytosol]
   Genes: SLC13A4
   Evidence: PMID 10535998, 15607730

272. Active Transport, EC 4.1.3.6
   Water [cytosol] + Adenosine Triphosphate [cytosol] + Sulfate [cytosol] => Proton [cytosol] + Adenosine Diphosphate [cytosol] + Orthophosphate [cytosol] + Sulfate [extracellular space]
   Evidence: PMID 15297262

273. Zinc (Zn2+)-Iron (Fe2+) Permease (Zip), Tcdb:2.A.53.2.2
   Bicarbonate [cytosol] + Sulfate [extracellular space] => Bicarbonate [extracellular space] + Sulfate [cytosol]
   Genes: SLC26A1
   Evidence: PMID 12759755

274. Transport of Deoxycholate, Antiport with Bicarbonate
   Bicarbonate [extracellular space] + Deoxycholate [cytosol] <=> Bicarbonate [cytosol] + Deoxycholate [extracellular space]
   Evidence: PMID 9334206
   Note: These data indicate that oatp-mediated taurocholate transport is Na+-independent, saturable, and accompanied by HCO3- exchange. We conclude that organic anion/base exchange is an important, potentially regulatable component of oatp function.

275. Resistance-Nodulation-Cell Division (Rnd) Tcdb:2.A.60.1.14
   Bicarbonate [cytosol] + Reduced Glutathione [cytosol] + Glycoursodeoxycholate [extracellular space] => Bicarbonate [extracellular space] + Reduced Glutathione [extracellular space] + Glycoursodeoxycholate [cytosol]
   Genes: SLCO1A2
   Evidence: PMID 11076394, 11076396, 14579113

276. Transport of Taurodeoxycholate, Antiport with Bicarbonate
   Bicarbonate [extracellular space] + Taurodeoxycholic Acid [cytosol] <=> Bicarbonate [cytosol] + Taurodeoxycholic Acid [extracellular space]
   Evidence: PMID 9334206
   Note: These data indicate that oatp-mediated taurocholate transport is Na+-independent, saturable, and accompanied by HCO3- exchange. We conclude that organic anion/base exchange is an important, potentially regulatable component of oatp function.

277. Resistance-Nodulation-Cell Division (Rnd) Tcdb:2.A.60.1.14
   Bicarbonate [cytosol] + Taurochenodeoxycholate [extracellular space] + S-Glutathionyl-Ethacrynic-Acid [cytosol] => Bicarbonate [extracellular space] + Taurochenodeoxycholate [cytosol] + S-Glutathionyl-Ethacrynic-Acid [extracellular space]
   Genes: SLCO1A2
   Evidence: PMID 11076394, 11076396, 14579113

278. Transport of 5Beta-Cholestane-3Alpha, 7Alpha, 12Alpha, 24S, 25-Pentol, Atiport with Bicarbonate
   Bicarbonate [extracellular space] + 5Beta-Cholestane-3Alpha,7Alpha,12Alpha,24S,25-Pentol [cytosol] <=> Bicarbonate [cytosol] + 5Beta-Cholestane-3Alpha,7Alpha,12Alpha,24S,25-Pentol [extracellular space]
   Evidence: PMID 9334206
   Note: These data indicate that oatp-mediated taurocholate transport is Na+-independent, saturable, and accompanied by HCO3- exchange. We conclude that organic anion/base exchange is an important, potentially regulatable component of oatp function.

279. Resistance-Nodulation-Cell Division (Rnd) Tcdb:2.A.60.1.14
   Bicarbonate [cytosol] + S-Glutathionyl-Ethacrynic-Acid [cytosol] + Lithocholate [extracellular space] => Bicarbonate [extracellular space] + S-Glutathionyl-Ethacrynic-Acid [extracellular space] + Lithocholate [cytosol]
   Genes: SLCO1A2
   Evidence: PMID 11076394, 11076396, 14579113

280. 12-Dehydrocholic acid transport via bicarbonate countertransport
   Bicarbonate [cytosol] + 12-Dehydrocholic acid; 12-Oxodeoxycholic acid; 12oxo-3alpha,7alpha-Dihydroxy-5beta-cholan-24-oic acid [extracellular space] <=> Bicarbonate [extracellular space] + 12-Dehydrocholic acid; 12-Oxodeoxycholic acid; 12oxo-3alpha,7alpha-Dihydroxy-5beta-cholan-24-oic acid [cytosol]
   Genes: SLCO1B3 or SLCO1B1 or SLC51B or SLC51A
   Evidence: PMID 25210150, 26579438
   Note: Members of the organic anion transporting polypeptide (OATP) family (OATP1B1 and OATP1B3 in humans) in one of the main transporters on the sinusoidal membrane of the hepatocytes.  The heteromeric organic solute transporter alpha-beta (OST?-OST?; SLC51A, SLC51B) is the major transporter on the basolateral membrane of the ileocytes and colonocytes. AH

281. 12-Dehydrocholic acid ABC bile acid transporter
   Water [cytosol] + Adenosine Triphosphate [cytosol] + 12-Dehydrocholic acid; 12-Oxodeoxycholic acid; 12oxo-3alpha,7alpha-Dihydroxy-5beta-cholan-24-oic acid [cytosol] => Proton [cytosol] + Adenosine Diphosphate [cytosol] + Orthophosphate [cytosol] + 12-Dehydrocholic acid; 12-Oxodeoxycholic acid; 12oxo-3alpha,7alpha-Dihydroxy-5beta-cholan-24-oic acid [extracellular space]
   Genes: ABCC3 or ABCB11 or ABCC3 or ABCC3 or ABCC2 or ABCC4
   Evidence: PMID 25210150, 26579438, 23506869
   Note: The bile salt export pump (BSEP; ABCB11) is the major transporter on the canalicular membrane of the hepatocytes.  MRP3 and MRP4 also contribute. Bile acids in the ileocyte are exported across the apical membrane by MRP2 and across the basolateral membrane by MRP3. Colonocytes also have the MRP3 transporter. Note that affinity of MRP3 for unglucuronidated BAs is low. AH

282. 12-Dehydrocholic acid transport via sodium cotransport
   2 Sodium [extracellular space] + 12-Dehydrocholic acid; 12-Oxodeoxycholic acid; 12oxo-3alpha,7alpha-Dihydroxy-5beta-cholan-24-oic acid [extracellular space] => 2 Sodium [cytosol] + 12-Dehydrocholic acid; 12-Oxodeoxycholic acid; 12oxo-3alpha,7alpha-Dihydroxy-5beta-cholan-24-oic acid [cytosol]
   Genes: SLC10A1 or SLC10A2
   Evidence: PMID 25210150, 26579438
   Note: The Na+-taurocholic acid co-transporting polypeptide (NTCP; SLC10A1) is one of the main transporters on the sinusoidal membrane of the hepatocytes. The apical sodium dependent bile acid transporter (ASBT; SLC10A2) is the major transporter on the brush border membrane of  the ileal enterocyte. AH

283. 3-Dehydrochenodeoxycholic acid transport via bicarbonate countertransport
   Bicarbonate [cytosol] + 3-Dehydrochenodeoxychollyc acid; 7oxo-3alpha-hydroxy-5beta-cholan-24-oic acid [extracellular space] <=> Bicarbonate [extracellular space] + 3-Dehydrochenodeoxychollyc acid; 7oxo-3alpha-hydroxy-5beta-cholan-24-oic acid [cytosol]
   Genes: (SLCO1B3) or (SLCO1B1) or (SLC51B) or (SLC51A)
   Evidence: PMID 25210150, 26579438
   Note: Members of the organic anion transporting polypeptide (OATP) family (OATP1B1 and OATP1B3 in humans) in one of the main transporters on the sinusoidal membrane of the hepatocytes.  The heteromeric organic solute transporter alpha-beta (OST?-OST?; SLC51A, SLC51B) is the major transporter on the basolateral membrane of the ileocytes and colonocytes. AH

284. 3-Dehydrochenodeoxycholic acid ABC bile acid transporter
   Water [cytosol] + Adenosine Triphosphate [cytosol] + 3-Dehydrochenodeoxychollyc acid; 7oxo-3alpha-hydroxy-5beta-cholan-24-oic acid [cytosol] => Proton [cytosol] + Adenosine Diphosphate [cytosol] + Orthophosphate [cytosol] + 3-Dehydrochenodeoxychollyc acid; 7oxo-3alpha-hydroxy-5beta-cholan-24-oic acid [extracellular space]
   Genes: ABCC3 or ABCB11 or ABCC3 or ABCC3 or ABCC2 or ABCC4
   Evidence: PMID 25210150, 26579438, 23506869
   Note: The bile salt export pump (BSEP; ABCB11) is the major transporter on the canalicular membrane of the hepatocytes.  MRP3 and MRP4 also contribute. Bile acids in the ileocyte are exported across the apical membrane by MRP2 and across the basolateral membrane by MRP3. Colonocytes also have the MRP3 transporter. Note that affinity of MRP3 for unglucuronidated BAs is low. AH

285. 3-Dehydrochenodeoxycholic acid transport via sodium cotransport
   2 Sodium [extracellular space] + 3-Dehydrochenodeoxychollyc acid; 7oxo-3alpha-hydroxy-5beta-cholan-24-oic acid [extracellular space] => 2 Sodium [cytosol] + 3-Dehydrochenodeoxychollyc acid; 7oxo-3alpha-hydroxy-5beta-cholan-24-oic acid [cytosol]
   Genes: (SLC10A1) or (SLC10A2)
   Evidence: PMID 25210150, 26579438
   Note: The Na+-taurocholic acid co-transporting polypeptide (NTCP; SLC10A1) is one of the main transporters on the sinusoidal membrane of the hepatocytes. The apical sodium dependent bile acid transporter (ASBT; SLC10A2) is the major transporter on the brush border membrane of  the ileal enterocyte. AH

286. 3-Dehydrocholic acid  transport via bicarbonate countertransport
   Bicarbonate [cytosol] + 3-Dehydrocholic acid; 3oxo-7alpha,12alpha-Dihydroxy-5beta-cholan-24-oic acid [extracellular space] <=> Bicarbonate [extracellular space] + 3-Dehydrocholic acid; 3oxo-7alpha,12alpha-Dihydroxy-5beta-cholan-24-oic acid [cytosol]
   Genes: (SLCO1B3) or (SLCO1B1) or (SLC51B) or (SLC51A)
   Evidence: PMID 25210150, 26579438
   Note: Members of the organic anion transporting polypeptide (OATP) family (OATP1B1 and OATP1B3 in humans) in one of the main transporters on the sinusoidal membrane of the hepatocytes.  The heteromeric organic solute transporter alpha-beta (OST?-OST?; SLC51A, SLC51B) is the major transporter on the basolateral membrane of the ileocytes and colonocytes. AH

287. 3-Dehydrocholic acid  ABC bile acid transporter
   Water [cytosol] + Adenosine Triphosphate [cytosol] + 3-Dehydrocholic acid; 3oxo-7alpha,12alpha-Dihydroxy-5beta-cholan-24-oic acid [cytosol] => Proton [cytosol] + Adenosine Diphosphate [cytosol] + Orthophosphate [cytosol] + 3-Dehydrocholic acid; 3oxo-7alpha,12alpha-Dihydroxy-5beta-cholan-24-oic acid [extracellular space]
   Genes: ABCC3 or ABCB11 or ABCC3 or ABCC3 or ABCC2 or ABCC4
   Evidence: PMID 25210150, 26579438, 23506869
   Note: The bile salt export pump (BSEP; ABCB11) is the major transporter on the canalicular membrane of the hepatocytes.  MRP3 and MRP4 also contribute. Bile acids in the ileocyte are exported across the apical membrane by MRP2 and across the basolateral membrane by MRP3. Colonocytes also have the MRP3 transporter. Note that affinity of MRP3 for unglucuronidated BAs is low. AH

288. 3-Dehydrocholic acid  transport via sodium cotransport
   2 Sodium [extracellular space] + 3-Dehydrocholic acid; 3oxo-7alpha,12alpha-Dihydroxy-5beta-cholan-24-oic acid [extracellular space] => 2 Sodium [cytosol] + 3-Dehydrocholic acid; 3oxo-7alpha,12alpha-Dihydroxy-5beta-cholan-24-oic acid [cytosol]
   Genes: (SLC10A1) or (SLC10A2)
   Evidence: PMID 25210150, 26579438
   Note: The Na+-taurocholic acid co-transporting polypeptide (NTCP; SLC10A1) is one of the main transporters on the sinusoidal membrane of the hepatocytes. The apical sodium dependent bile acid transporter (ASBT; SLC10A2) is the major transporter on the brush border membrane of  the ileal enterocyte. AH

289. 3-dehydro-deoxycholic acid transport via bicarbonate countertransport
   Bicarbonate [cytosol] + 3-dehydro-Deoxycholate [extracellular space] <=> Bicarbonate [extracellular space] + 3-dehydro-Deoxycholate [cytosol]
   Genes: (SLCO1B3) or (SLCO1B1) or (SLC51B) or (SLC51A)
   Evidence: PMID 25210150, 26579438
   Note: Members of the organic anion transporting polypeptide (OATP) family (OATP1B1 and OATP1B3 in humans) in one of the main transporters on the sinusoidal membrane of the hepatocytes.  The heteromeric organic solute transporter alpha-beta (OST?-OST?; SLC51A, SLC51B) is the major transporter on the basolateral membrane of the ileocytes and colonocytes. AH

290. 3-dehydro-deoxycholic acid ABC bile acid transporter
   Water [cytosol] + Adenosine Triphosphate [cytosol] + 3-dehydro-Deoxycholate [cytosol] => Proton [cytosol] + Adenosine Diphosphate [cytosol] + Orthophosphate [cytosol] + 3-dehydro-Deoxycholate [extracellular space]
   Genes: ABCC3 or ABCB11 or ABCC3 or ABCC3 or ABCC2
   Evidence: PMID 25210150, 26579438
   Note: The bile salt export pump (BSEP; ABCB11) is the major transporter on the canalicular membrane of the hepatocytes.  Bile acids in the ileocyte are exported across the apical membrane by MRP2 and across the basolateral membrane by MRP3. Colonocytes also have the MRP3 transporter. Note that affinity of MRP3 for unglucuronidated BAs is low. AH

291. 3-dehydro-deoxycholic acid transport via sodium cotransport
   2 Sodium [extracellular space] + 3-dehydro-Deoxycholate [extracellular space] => 2 Sodium [cytosol] + 3-dehydro-Deoxycholate [cytosol]
   Genes: (SLC10A1) or (SLC10A2)
   Evidence: PMID 25210150, 26579438
   Note: The Na+-taurocholic acid co-transporting polypeptide (NTCP; SLC10A1) is one of the main transporters on the sinusoidal membrane of the hepatocytes. The apical sodium dependent bile acid transporter (ASBT; SLC10A2) is the major transporter on the brush border membrane of  the ileal enterocyte. AH

292. 3-dehydro-lithocholic acid transport via bicarbonate countertransport
   Bicarbonate [cytosol] + 3-dehydro-Lithocholate [extracellular space] <=> Bicarbonate [extracellular space] + 3-dehydro-Lithocholate [cytosol]
   Genes: (SLCO1B3) or (SLCO1B1) or (SLC51B) or (SLC51A)
   Evidence: PMID 25210150, 26579438
   Note: Members of the organic anion transporting polypeptide (OATP) family (OATP1B1 and OATP1B3 in humans) in one of the main transporters on the sinusoidal membrane of the hepatocytes.  The heteromeric organic solute transporter alpha-beta (OST?-OST?; SLC51A, SLC51B) is the major transporter on the basolateral membrane of the ileocytes and colonocytes. AH

293. 3-dehydro-lithocholic acid ABC bile acid transporter
   Water [cytosol] + Adenosine Triphosphate [cytosol] + 3-dehydro-Lithocholate [cytosol] => Proton [cytosol] + Adenosine Diphosphate [cytosol] + Orthophosphate [cytosol] + 3-dehydro-Lithocholate [extracellular space]
   Genes: ABCC3 or ABCB11 or ABCC3 or ABCC3 or ABCC2
   Evidence: PMID 25210150, 26579438
   Note: The bile salt export pump (BSEP; ABCB11) is the major transporter on the canalicular membrane of the hepatocytes.  Bile acids in the ileocyte are exported across the apical membrane by MRP2 and across the basolateral membrane by MRP3. Colonocytes also have the MRP3 transporter. Note that affinity of MRP3 for unglucuronidated BAs is low. AH

294. 3-dehydro-lithocholic acid transport via sodium cotransport
   2 Sodium [extracellular space] + 3-dehydro-Lithocholate [extracellular space] => 2 Sodium [cytosol] + 3-dehydro-Lithocholate [cytosol]
   Genes: (SLC10A1) or (SLC10A2)
   Evidence: PMID 25210150, 26579438
   Note: The Na+-taurocholic acid co-transporting polypeptide (NTCP; SLC10A1) is one of the main transporters on the sinusoidal membrane of the hepatocytes. The apical sodium dependent bile acid transporter (ASBT; SLC10A2) is the major transporter on the brush border membrane of  the ileal enterocyte. AH

295. 7-Dehydrochenodeoxycholic acid transport via bicarbonate countertransport
   Bicarbonate [cytosol] + 7-Dehydrochenodeoxycholic acid; 7oxo-3alpha-hydroxy-5beta-cholan-24-oic acid [extracellular space] <=> Bicarbonate [extracellular space] + 7-Dehydrochenodeoxycholic acid; 7oxo-3alpha-hydroxy-5beta-cholan-24-oic acid [cytosol]
   Genes: (SLCO1B3) or (SLCO1B1) or (SLC51B) or (SLC51A)
   Evidence: PMID 25210150, 26579438
   Note: Members of the organic anion transporting polypeptide (OATP) family (OATP1B1 and OATP1B3 in humans) in one of the main transporters on the sinusoidal membrane of the hepatocytes.  The heteromeric organic solute transporter alpha-beta (OST?-OST?; SLC51A, SLC51B) is the major transporter on the basolateral membrane of the ileocytes and colonocytes. AH

296. 7-Dehydrochenodeoxycholic acid ABC bile acid transporter
   Water [cytosol] + Adenosine Triphosphate [cytosol] + 7-Dehydrochenodeoxycholic acid; 7oxo-3alpha-hydroxy-5beta-cholan-24-oic acid [cytosol] => Proton [cytosol] + Adenosine Diphosphate [cytosol] + Orthophosphate [cytosol] + 7-Dehydrochenodeoxycholic acid; 7oxo-3alpha-hydroxy-5beta-cholan-24-oic acid [extracellular space]
   Genes: ABCC3 or ABCB11 or ABCC3 or ABCC3 or ABCC2 or ABCC4
   Evidence: PMID 25210150, 26579438, 23506869
   Note: The bile salt export pump (BSEP; ABCB11) is the major transporter on the canalicular membrane of the hepatocytes.  MRP3 and MRP4 also contribute. Bile acids in the ileocyte are exported across the apical membrane by MRP2 and across the basolateral membrane by MRP3. Colonocytes also have the MRP3 transporter. Note that affinity of MRP3 for unglucuronidated BAs is low. AH

297. 7-Dehydrochenodeoxycholic acid transport via sodium cotransport
   2 Sodium [extracellular space] + 7-Dehydrochenodeoxycholic acid; 7oxo-3alpha-hydroxy-5beta-cholan-24-oic acid [extracellular space] => 2 Sodium [cytosol] + 7-Dehydrochenodeoxycholic acid; 7oxo-3alpha-hydroxy-5beta-cholan-24-oic acid [cytosol]
   Genes: (SLC10A1) or (SLC10A2)
   Evidence: PMID 25210150, 26579438
   Note: The Na+-taurocholic acid co-transporting polypeptide (NTCP; SLC10A1) is one of the main transporters on the sinusoidal membrane of the hepatocytes. The apical sodium dependent bile acid transporter (ASBT; SLC10A2) is the major transporter on the brush border membrane of  the ileal enterocyte. AH

298. 7-Dehydrocholic acid transport via bicarbonate countertransport
   Bicarbonate [cytosol] + 7-Dehydrocholic acid; 7-Oxodeoxycholic acid; 7oxo-3alpha,12alpha-Dihydroxy-5beta-cholan-24-oic acid [extracellular space] <=> Bicarbonate [extracellular space] + 7-Dehydrocholic acid; 7-Oxodeoxycholic acid; 7oxo-3alpha,12alpha-Dihydroxy-5beta-cholan-24-oic acid [cytosol]
   Genes: (SLCO1B3) or (SLCO1B1) or (SLC51B) or (SLC51A)
   Evidence: PMID 25210150, 26579438
   Note: Members of the organic anion transporting polypeptide (OATP) family (OATP1B1 and OATP1B3 in humans) in one of the main transporters on the sinusoidal membrane of the hepatocytes.  The heteromeric organic solute transporter alpha-beta (OST?-OST?; SLC51A, SLC51B) is the major transporter on the basolateral membrane of the ileocytes and colonocytes. AH

299. 7-Dehydrocholic acid ABC bile acid transporter
   Water [cytosol] + Adenosine Triphosphate [cytosol] + 7-Dehydrocholic acid; 7-Oxodeoxycholic acid; 7oxo-3alpha,12alpha-Dihydroxy-5beta-cholan-24-oic acid [cytosol] => Proton [cytosol] + Adenosine Diphosphate [cytosol] + Orthophosphate [cytosol] + 7-Dehydrocholic acid; 7-Oxodeoxycholic acid; 7oxo-3alpha,12alpha-Dihydroxy-5beta-cholan-24-oic acid [extracellular space]
   Genes: ABCC3 or ABCB11 or ABCC3 or ABCC3 or ABCC2 or ABCC4
   Evidence: PMID 25210150, 26579438, 23506869
   Note: The bile salt export pump (BSEP; ABCB11) is the major transporter on the canalicular membrane of the hepatocytes.  MRP3 and MRP4 also contribute. Bile acids in the ileocyte are exported across the apical membrane by MRP2 and across the basolateral membrane by MRP3. Colonocytes also have the MRP3 transporter. Note that affinity of MRP3 for unglucuronidated BAs is low. AH

300. 7-Dehydrocholic acid transport via sodium cotransport
   2 Sodium [extracellular space] + 7-Dehydrocholic acid; 7-Oxodeoxycholic acid; 7oxo-3alpha,12alpha-Dihydroxy-5beta-cholan-24-oic acid [extracellular space] => 2 Sodium [cytosol] + 7-Dehydrocholic acid; 7-Oxodeoxycholic acid; 7oxo-3alpha,12alpha-Dihydroxy-5beta-cholan-24-oic acid [cytosol]
   Genes: (SLC10A1) or (SLC10A2)
   Evidence: PMID 25210150, 26579438
   Note: The Na+-taurocholic acid co-transporting polypeptide (NTCP; SLC10A1) is one of the main transporters on the sinusoidal membrane of the hepatocytes. The apical sodium dependent bile acid transporter (ASBT; SLC10A2) is the major transporter on the brush border membrane of  the ileal enterocyte. AH

301. Cholic acid 3-sulfate transport via bicarbonate countertransport
   Bicarbonate [cytosol] + Cholic acid 3-sulfate [extracellular space] <=> Bicarbonate [extracellular space] + Cholic acid 3-sulfate [cytosol]
   Genes: SLCO1B3 or SLCO1B1
   Evidence: PMID 19131563
   Note: Sulfated bile acids are taken up by OATP family transporters into hepatocytes.

302. Cholic acid 3-sulfate ABC bile acid transporter
   Water [cytosol] + Adenosine Triphosphate [cytosol] + Cholic acid 3-sulfate [cytosol] => Proton [cytosol] + Adenosine Diphosphate [cytosol] + Orthophosphate [cytosol] + Cholic acid 3-sulfate [extracellular space]
   Genes: ABCC3 or ABCC3 or ABCC3 or ABCC4 or ABCC2 or ABCG2
   Evidence: PMID 19131563, 25210150
   Note: Sulfated bile acids are excreted from the liver into systematic blood circulation via MRP3 or MRP4.In the enterocyte, they are released into the lumen by MRP2 or ABCG2

303. Coprostanol transport via bicarbonate countertransport
   Bicarbonate [cytosol] + Coprostanol [extracellular space] <=> Bicarbonate [extracellular space] + Coprostanol [cytosol]
   Genes: (SLCO1B3) or (SLCO1B1) or (SLC51B) or (SLC51A)
   Evidence: PMID 25210150, 26579438
   Note: Members of the organic anion transporting polypeptide (OATP) family (OATP1B1 and OATP1B3 in humans) in one of the main transporters on the sinusoidal membrane of the hepatocytes.  The heteromeric organic solute transporter alpha-beta (OST?-OST?; SLC51A, SLC51B) is the major transporter on the basolateral membrane of the ileocytes and colonocytes. AH

304. Coprostanol ABC bile acid transporter
   Water [cytosol] + Adenosine Triphosphate [cytosol] + Coprostanol [cytosol] => Proton [cytosol] + Adenosine Diphosphate [cytosol] + Orthophosphate [cytosol] + Coprostanol [extracellular space]
   Genes: ABCC3 or ABCB11 or ABCC3 or ABCC3 or ABCC2 or ABCC4
   Evidence: PMID 25210150, 26579438, 23506869
   Note: The bile salt export pump (BSEP; ABCB11) is the major transporter on the canalicular membrane of the hepatocytes.  MRP3 and MRP4 also contribute. Bile acids in the ileocyte are exported across the apical membrane by MRP2 and across the basolateral membrane by MRP3. Colonocytes also have the MRP3 transporter. Note that affinity of MRP3 for unglucuronidated BAs is low. AH

305. Coprostanol transport via sodium cotransport
   2 Sodium [extracellular space] + Coprostanol [extracellular space] => 2 Sodium [cytosol] + Coprostanol [cytosol]
   Genes: (SLC10A1) or (SLC10A2)
   Evidence: PMID 25210150, 26579438
   Note: The Na+-taurocholic acid co-transporting polypeptide (NTCP; SLC10A1) is one of the main transporters on the sinusoidal membrane of the hepatocytes. The apical sodium dependent bile acid transporter (ASBT; SLC10A2) is the major transporter on the brush border membrane of  the ileal enterocyte. AH

306. Deoxycholic acid 3-sulfate transport via bicarbonate countertransport
   Bicarbonate [cytosol] + Deoxycholic acid 3-sulfate [extracellular space] <=> Bicarbonate [extracellular space] + Deoxycholic acid 3-sulfate [cytosol]
   Genes: SLCO1B3 or SLCO1B1
   Evidence: PMID 19131563
   Note: Sulfated bile acids are taken up by OATP family transporters into hepatocytes.

307. Deoxycholic acid 3-sulfate ABC bile acid transporter
   Water [cytosol] + Adenosine Triphosphate [cytosol] + Deoxycholic acid 3-sulfate [cytosol] => Proton [cytosol] + Adenosine Diphosphate [cytosol] + Orthophosphate [cytosol] + Deoxycholic acid 3-sulfate [extracellular space]
   Genes: ABCC3 or ABCC3 or ABCC3 or ABCC4 or ABCC2 or ABCG2
   Evidence: PMID 19131563, 25210150
   Note: Sulfated bile acids are excreted from the liver into systematic blood circulation via MRP3 or MRP4.In the enterocyte, they are released into the lumen by MRP2 or ABCG2

308. Glycocholic acid 3-sulfate transport via bicarbonate countertransport
   Bicarbonate [cytosol] + Glycocholic acid 3-sulfate [extracellular space] <=> Bicarbonate [extracellular space] + Glycocholic acid 3-sulfate [cytosol]
   Genes: SLCO1B3 or SLCO1B1
   Evidence: PMID 19131563
   Note: Sulfated bile acids are taken up by OATP family transporters into hepatocytes.

309. Glycocholic acid 3-sulfate ABC bile acid transporter
   Water [cytosol] + Adenosine Triphosphate [cytosol] + Glycocholic acid 3-sulfate [cytosol] => Proton [cytosol] + Adenosine Diphosphate [cytosol] + Orthophosphate [cytosol] + Glycocholic acid 3-sulfate [extracellular space]
   Genes: ABCC3 or ABCC3 or ABCC3 or ABCC4 or ABCC2 or ABCG2
   Evidence: PMID 19131563, 25210150
   Note: Sulfated bile acids are excreted from the liver into systematic blood circulation via MRP3 or MRP4.In the enterocyte, they are released into the lumen by MRP2 or ABCG2

310. Glycochenodeoxycholic acid 3-sulfate via bicarbonate countertransport
   Bicarbonate [cytosol] + Glycochenodeoxycholic acid 3-sulfate [extracellular space] <=> Bicarbonate [extracellular space] + Glycochenodeoxycholic acid 3-sulfate [cytosol]
   Genes: SLCO1B3 or SLCO1B1
   Evidence: PMID 19131563
   Note: Sulfated bile acids are taken up by OATP family transporters into hepatocytes.

311. Glycochenodeoxycholic acid 3-sulfate ABC bile acid transporter
   Water [cytosol] + Adenosine Triphosphate [cytosol] + Glycochenodeoxycholic acid 3-sulfate [cytosol] => Proton [cytosol] + Adenosine Diphosphate [cytosol] + Orthophosphate [cytosol] + Glycochenodeoxycholic acid 3-sulfate [extracellular space]
   Genes: ABCC3 or ABCC3 or ABCC3 or ABCC4 or ABCC2 or ABCG2
   Evidence: PMID 19131563, 25210150
   Note: Sulfated bile acids are excreted from the liver into systematic blood circulation via MRP3 or MRP4.In the enterocyte, they are released into the lumen by MRP2 or ABCG2

312. Glycodeoxycholic acid 3-sulfate via bicarbonate countertransport
   Bicarbonate [cytosol] + Glycodeoxycholic acid 3-sulfate [extracellular space] <=> Bicarbonate [extracellular space] + Glycodeoxycholic acid 3-sulfate [cytosol]
   Genes: SLCO1B3 or SLCO1B1
   Evidence: PMID 19131563
   Note: Sulfated bile acids are taken up by OATP family transporters into hepatocytes.

313. Glycodeoxycholic acid 3-sulfate ABC bile acid transporter
   Water [cytosol] + Adenosine Triphosphate [cytosol] + Glycodeoxycholic acid 3-sulfate [cytosol] => Proton [cytosol] + Adenosine Diphosphate [cytosol] + Orthophosphate [cytosol] + Glycodeoxycholic acid 3-sulfate [extracellular space]
   Genes: ABCC3 or ABCC3 or ABCC3 or ABCC4 or ABCC2 or ABCG2
   Evidence: PMID 19131563, 25210150
   Note: Sulfated bile acids are excreted from the liver into systematic blood circulation via MRP3 or MRP4.In the enterocyte, they are released into the lumen by MRP2 or ABCG2

314. Glycoursodeoxycholic acid 3-sulfate via bicarbonate countertransport
   Bicarbonate [cytosol] + Glycoursodeoxycholic acid 3-sulfate [extracellular space] <=> Bicarbonate [extracellular space] + Glycoursodeoxycholic acid 3-sulfate [cytosol]
   Genes: SLCO1B3 or SLCO1B1
   Evidence: PMID 19131563
   Note: Sulfated bile acids are taken up by OATP family transporters into hepatocytes.

315. Glycoursodeoxycholic acid 3-sulfate ABC bile acid transporter
   Water [cytosol] + Adenosine Triphosphate [cytosol] + Glycoursodeoxycholic acid 3-sulfate [cytosol] => Proton [cytosol] + Adenosine Diphosphate [cytosol] + Orthophosphate [cytosol] + Glycoursodeoxycholic acid 3-sulfate [extracellular space]
   Genes: ABCC3 or ABCC3 or ABCC3 or ABCC4 or ABCC2 or ABCG2
   Evidence: PMID 19131563, 25210150
   Note: Sulfated bile acids are excreted from the liver into systematic blood circulation via MRP3 or MRP4.In the enterocyte, they are released into the lumen by MRP2 or ABCG2

316. hyocholic acid transport via bicarbonate countertransport
   Bicarbonate [cytosol] + Hyocholic acid; gamma-Muricholate [extracellular space] <=> Bicarbonate [extracellular space] + Hyocholic acid; gamma-Muricholate [cytosol]
   Genes: (SLCO1B3) or (SLCO1B1) or (SLC51B) or (SLC51A)
   Evidence: PMID 25210150, 26579438
   Note: Members of the organic anion transporting polypeptide (OATP) family (OATP1B1 and OATP1B3 in humans) in one of the main transporters on the sinusoidal membrane of the hepatocytes.  The heteromeric organic solute transporter alpha-beta (OST?-OST?; SLC51A, SLC51B) is the major transporter on the basolateral membrane of the ileocytes and colonocytes. AH

317. Isochenodeoxycholic acid transport via bicarbonate countertransport
   Bicarbonate [cytosol] + Isochenodeoxycholic acid; 3beta,7alpha-Dihydroxy-5beta-cholanic acid [extracellular space] <=> Bicarbonate [extracellular space] + Isochenodeoxycholic acid; 3beta,7alpha-Dihydroxy-5beta-cholanic acid [cytosol]
   Genes: (SLCO1B3) or (SLCO1B1) or (SLC51B) or (SLC51A)
   Evidence: PMID 25210150, 26579438
   Note: Members of the organic anion transporting polypeptide (OATP) family (OATP1B1 and OATP1B3 in humans) in one of the main transporters on the sinusoidal membrane of the hepatocytes.  The heteromeric organic solute transporter alpha-beta (OST?-OST?; SLC51A, SLC51B) is the major transporter on the basolateral membrane of the ileocytes and colonocytes. AH

318. Isocholic acid transport via bicarbonate countertransport
   Bicarbonate [cytosol] + Isochenodeoxycholic acid; 3beta,7alpha,12alpha-Trihydroxy-5beta-cholanic acid [extracellular space] <=> Bicarbonate [extracellular space] + Isochenodeoxycholic acid; 3beta,7alpha,12alpha-Trihydroxy-5beta-cholanic acid [cytosol]
   Genes: (SLCO1B3) or (SLCO1B1) or (SLC51B) or (SLC51A)
   Evidence: PMID 25210150, 26579438
   Note: Members of the organic anion transporting polypeptide (OATP) family (OATP1B1 and OATP1B3 in humans) in one of the main transporters on the sinusoidal membrane of the hepatocytes.  The heteromeric organic solute transporter alpha-beta (OST?-OST?; SLC51A, SLC51B) is the major transporter on the basolateral membrane of the ileocytes and colonocytes. AH

319. Lithocholic acid 3-sulfate transport via bicarbonate countertransport
   Bicarbonate [cytosol] + Lithocholic acid 3-sulfate [extracellular space] <=> Bicarbonate [extracellular space] + Lithocholic acid 3-sulfate [cytosol]
   Genes: SLCO1B3 or SLCO1B1
   Evidence: PMID 19131563
   Note: Sulfated bile acids are taken up by OATP family transporters into hepatocytes.

320. Taurocholic acid 3-sulfate transport via bicarbonate countertransport
   Bicarbonate [cytosol] + Taurocholic acid 3-sulfate [extracellular space] <=> Bicarbonate [extracellular space] + Taurocholic acid 3-sulfate [cytosol]
   Genes: SLCO1B3 or SLCO1B1
   Evidence: PMID 19131563
   Note: Sulfated bile acids are taken up by OATP family transporters into hepatocytes.

321. Taurochenodeoxycholic acid 3-sulfate transport via bicarbonate countertransport
   Bicarbonate [cytosol] + Taurochenodeoxycholic acid 3-sulfate [extracellular space] <=> Bicarbonate [extracellular space] + Taurochenodeoxycholic acid 3-sulfate [cytosol]
   Genes: SLCO1B3 or SLCO1B1
   Evidence: PMID 19131563
   Note: Sulfated bile acids are taken up by OATP family transporters into hepatocytes.

322. Taurodeoxycholic acid 3-sulfate transport via bicarbonate countertransport
   Bicarbonate [cytosol] + Taurodeoxycholic acid 3-sulfate [extracellular space] <=> Bicarbonate [extracellular space] + Taurodeoxycholic acid 3-sulfate [cytosol]
   Genes: SLCO1B3 or SLCO1B1
   Evidence: PMID 19131563
   Note: Sulfated bile acids are taken up by OATP family transporters into hepatocytes.

323. taurohyocholic acid transport via bicarbonate countertransport
   Bicarbonate [cytosol] + Taurohyocholic acid; N-(3alpha,6alpha,7alpha-Trihydroxy-5beta-cholan-24-oyl)taurine [extracellular space] <=> Bicarbonate [extracellular space] + Taurohyocholic acid; N-(3alpha,6alpha,7alpha-Trihydroxy-5beta-cholan-24-oyl)taurine [cytosol]
   Genes: (SLCO1B3) or (SLCO1B1) or (SLC51B) or (SLC51A)
   Evidence: PMID 25210150, 26579438
   Note: Members of the organic anion transporting polypeptide (OATP) family (OATP1B1 and OATP1B3 in humans) in one of the main transporters on the sinusoidal membrane of the hepatocytes.  The heteromeric organic solute transporter alpha-beta (OST?-OST?; SLC51A, SLC51B) is the major transporter on the basolateral membrane of the ileocytes and colonocytes. AH

324. Tauroursodeoxycholic acid 3-sulfate transport via bicarbonate countertransport
   Bicarbonate [cytosol] + Tauroursodeoxycholic acid 3-sulfate [extracellular space] <=> Bicarbonate [extracellular space] + Tauroursodeoxycholic acid 3-sulfate [cytosol]
   Genes: SLCO1B3 or SLCO1B1
   Evidence: PMID 19131563
   Note: Sulfated bile acids are taken up by OATP family transporters into hepatocytes.

325. Ursocholic acid transport via bicarbonate countertransport
   Bicarbonate [cytosol] + Ursocholic acid; 3alpha,7beta,12alpha-Trihydroxy-5beta-cholan-24-oic acid; 3alpha,7beta,12alpha-Trihydroxy-5beta-cholanic acid; 7beta-Hydroxyisocholic acid; 7-Epicholic acid [extracellular space] <=> Bicarbonate [extracellular space] + Ursocholic acid; 3alpha,7beta,12alpha-Trihydroxy-5beta-cholan-24-oic acid; 3alpha,7beta,12alpha-Trihydroxy-5beta-cholanic acid; 7beta-Hydroxyisocholic acid; 7-Epicholic acid [cytosol]
   Genes: (SLCO1B3) or (SLCO1B1) or (SLC51B) or (SLC51A)
   Evidence: PMID 25210150, 26579438
   Note: Members of the organic anion transporting polypeptide (OATP) family (OATP1B1 and OATP1B3 in humans) in one of the main transporters on the sinusoidal membrane of the hepatocytes.  The heteromeric organic solute transporter alpha-beta (OST?-OST?; SLC51A, SLC51B) is the major transporter on the basolateral membrane of the ileocytes and colonocytes. AH

326. Ursodeoxycholic acid 3-sulfate transport via bicarbonate countertransport
   Bicarbonate [cytosol] + Ursodeoxycholic acid 3-sulfate [extracellular space] <=> Bicarbonate [extracellular space] + Ursodeoxycholic acid 3-sulfate [cytosol]
   Genes: SLCO1B3 or SLCO1B1
   Evidence: PMID 19131563
   Note: Sulfated bile acids are taken up by OATP family transporters into hepatocytes.

327. Ursodeoxycholic acid 3-sulfate ABC bile acid transporter
   Water [cytosol] + Adenosine Triphosphate [cytosol] + Ursodeoxycholic acid 3-sulfate [cytosol] => Proton [cytosol] + Adenosine Diphosphate [cytosol] + Orthophosphate [cytosol] + Ursodeoxycholic acid 3-sulfate [extracellular space]
   Genes: ABCC3 or ABCC3 or ABCC3 or ABCC4 or ABCC2 or ABCG2
   Evidence: PMID 19131563, 25210150
   Note: Sulfated bile acids are excreted from the liver into systematic blood circulation via MRP3 or MRP4.In the enterocyte, they are released into the lumen by MRP2 or ABCG2

328. Ursocholic acid ABC bile acid transporter
   Water [cytosol] + Adenosine Triphosphate [cytosol] + Ursocholic acid; 3alpha,7beta,12alpha-Trihydroxy-5beta-cholan-24-oic acid; 3alpha,7beta,12alpha-Trihydroxy-5beta-cholanic acid; 7beta-Hydroxyisocholic acid; 7-Epicholic acid [cytosol] => Proton [cytosol] + Adenosine Diphosphate [cytosol] + Orthophosphate [cytosol] + Ursocholic acid; 3alpha,7beta,12alpha-Trihydroxy-5beta-cholan-24-oic acid; 3alpha,7beta,12alpha-Trihydroxy-5beta-cholanic acid; 7beta-Hydroxyisocholic acid; 7-Epicholic acid [extracellular space]
   Genes: ABCC3 or ABCB11 or ABCC3 or ABCC3 or ABCC2 or ABCC4
   Evidence: PMID 25210150, 26579438, 23506869
   Note: The bile salt export pump (BSEP; ABCB11) is the major transporter on the canalicular membrane of the hepatocytes.  MRP3 and MRP4 also contribute. Bile acids in the ileocyte are exported across the apical membrane by MRP2 and across the basolateral membrane by MRP3. Colonocytes also have the MRP3 transporter. Note that affinity of MRP3 for unglucuronidated BAs is low. AH

329. Ursocholic acid transport via sodium cotransport
   2 Sodium [extracellular space] + Ursocholic acid; 3alpha,7beta,12alpha-Trihydroxy-5beta-cholan-24-oic acid; 3alpha,7beta,12alpha-Trihydroxy-5beta-cholanic acid; 7beta-Hydroxyisocholic acid; 7-Epicholic acid [extracellular space] => 2 Sodium [cytosol] + Ursocholic acid; 3alpha,7beta,12alpha-Trihydroxy-5beta-cholan-24-oic acid; 3alpha,7beta,12alpha-Trihydroxy-5beta-cholanic acid; 7beta-Hydroxyisocholic acid; 7-Epicholic acid [cytosol]
   Genes: (SLC10A1) or (SLC10A2)
   Evidence: PMID 25210150, 26579438
   Note: The Na+-taurocholic acid co-transporting polypeptide (NTCP; SLC10A1) is one of the main transporters on the sinusoidal membrane of the hepatocytes. The apical sodium dependent bile acid transporter (ASBT; SLC10A2) is the major transporter on the brush border membrane of  the ileal enterocyte. AH

330. Tauroursodeoxycholic acid 3-sulfate ABC bile acid transporter
   Water [cytosol] + Adenosine Triphosphate [cytosol] + Tauroursodeoxycholic acid 3-sulfate [cytosol] => Proton [cytosol] + Adenosine Diphosphate [cytosol] + Orthophosphate [cytosol] + Tauroursodeoxycholic acid 3-sulfate [extracellular space]
   Genes: ABCC3 or ABCC3 or ABCC3 or ABCC4 or ABCC2 or ABCG2
   Evidence: PMID 19131563, 25210150
   Note: Sulfated bile acids are excreted from the liver into systematic blood circulation via MRP3 or MRP4.In the enterocyte, they are released into the lumen by MRP2 or ABCG2

Subsystem: Transport, extracellular